# Cardiolipin Biosynthesis CL(22:5(4Z,7Z,10Z,13Z,16Z)/18:1(11Z)/22:5(7Z,10Z,13Z,16Z,19Z)/22:5(4Z,7Z,10Z,13Z,16Z)) (SMP0072324, PW073340)

Organism: Mus musculus
Category: Metabolite Pathway / Metabolic
Propagated by homology from SMP0029905

## Description
Cardiolipin (CL) is an important component of the inner mitochondrial membrane where it constitutes about 20% of the total lipid composition. It is essential for the optimal function of numerous enzymes that are involved in mitochondrial energy metabolism (Wikipedia). Cardiolipin biosynthesis occurs mainly in the mitochondria, but there also exists an alternative synthesis route for CDP-diacylglycerol that takes place in the endoplasmic reticulum. This second route may supplement this pathway. All membrane-localized enzymes are coloured dark green in the image. First, dihydroxyacetone phosphate (or glycerone phosphate) from glycolysis is used by the cytosolic enzyme glycerol-3-phosphate dehydrogenase [NAD(+)] to synthesize sn-glycerol 3-phosphate. Second, the mitochondrial outer membrane enzyme glycerol-3-phosphate acyltransferase esterifies an acyl-group to the sn-1 position of sn-glycerol 3-phosphate to form 1-acyl-sn-glycerol 3-phosphate (lysophosphatidic acid or LPA). Third, the enzyme 1-acyl-sn-glycerol-3-phosphate acyltransferase converts LPA into phosphatidic acid (PA or 1,2-diacyl-sn-glycerol 3-phosphate) by esterifying an acyl-group to the sn-2 position of the glycerol backbone. PA is then transferred to the inner mitochondrial membrane to continue cardiolipin synthesis. Fourth, magnesium-dependent phosphatidate cytidylyltransferase catalyzes the conversion of PA into CDP-diacylglycerol. Fifth, CDP-diacylglycerol--glycerol-3-phosphate 3-phosphatidyltransferase synthesizes phosphatidylglycerophosphate (PGP). Sixth, phosphatidylglycerophosphatase and protein-tyrosine phosphatase dephosphorylates PGP to form phosphatidylglycerol (PG). Last, cardiolipin synthase catalyzes the synthesis of cardiolipin by transferring a phosphatidyl group from a second CDP-diacylglycerol to PG. It requires a divalent metal cation cofactor.

## Proteins
Glycerol-3-phosphate acyltransferase 1, mitochondrial (Gpam, Q61586); Phosphatidylglycerophosphatase and protein-tyrosine phosphatase 1 (Ptpmt1, Q66GT5); CDP-diacylglycerol--glycerol-3-phosphate 3-phosphatidyltransferase, mitochondrial (Pgs1, Q8BHF7); Phosphatidate cytidylyltransferase 2 (Cds2, Q99L43); 1-acyl-sn-glycerol-3-phosphate acyltransferase epsilon (Agpat5, Q9D1E8); Cardiolipin synthase (CMP-forming) (Crls1, Q80ZM8); Glycerol-3-phosphate dehydrogenase [NAD(+)], cytoplasmic (Gpd1, P13707)

## Metabolites
CDP-DG(22:5(4Z,7Z,10Z,13Z,16Z)/18:1(11Z)); CDP-DG(22:5(7Z,10Z,13Z,16Z,19Z)/22:5(4Z,7Z,10Z,13Z,16Z)); CL(22:5(4Z,7Z,10Z,13Z,16Z)/18:1(11Z)/22:5(7Z,10Z,13Z,16Z,19Z)/22:5(4Z,7Z,10Z,13Z,16Z)); Coenzyme A; Cytidine monophosphate; Cytidine triphosphate; Dihydroxyacetone phosphate; Glycerol 3-phosphate; Hydrogen Ion; LPA(22:5(4Z,7Z,10Z,13Z,16Z)/0:0); NAD; NADH; Osbondoyl-CoA; PA(22:5(4Z,7Z,10Z,13Z,16Z)/18:1(11Z)); PG(22:5(4Z,7Z,10Z,13Z,16Z)/18:1(11Z)); PGP(22:5(4Z,7Z,10Z,13Z,16Z)/18:1(11Z)); Phosphate; Pyrophosphate; Water; cis-Vaccenoyl-CoA

## Reactions
1. NADH + Dihydroxyacetone phosphate + Hydrogen Ion => NAD + Glycerol 3-phosphate; catalyst: Glycerol-3-phosphate dehydrogenase [NAD(+)], cytoplasmic (Gpd1)
2. Osbondoyl-CoA + Glycerol 3-phosphate => Coenzyme A + LPA(22:5(4Z,7Z,10Z,13Z,16Z)/0:0); catalyst: Glycerol-3-phosphate acyltransferase 1, mitochondrial (Gpam)
3. LPA(22:5(4Z,7Z,10Z,13Z,16Z)/0:0) + cis-Vaccenoyl-CoA => Coenzyme A + PA(22:5(4Z,7Z,10Z,13Z,16Z)/18:1(11Z)); catalyst: 1-acyl-sn-glycerol-3-phosphate acyltransferase epsilon (Agpat5)
4. Transport: PA(22:5(4Z,7Z,10Z,13Z,16Z)/18:1(11Z)) [Mitochondrial Outer Membrane] => PA(22:5(4Z,7Z,10Z,13Z,16Z)/18:1(11Z)) [Mitochondrial Inner Membrane]
5. Cytidine triphosphate + PA(22:5(4Z,7Z,10Z,13Z,16Z)/18:1(11Z)) => CDP-DG(22:5(4Z,7Z,10Z,13Z,16Z)/18:1(11Z)) + Pyrophosphate; catalyst: Phosphatidate cytidylyltransferase 2 (Cds2); EC 2.7.7.41
6. CDP-DG(22:5(4Z,7Z,10Z,13Z,16Z)/18:1(11Z)) + Glycerol 3-phosphate => Cytidine monophosphate + PGP(22:5(4Z,7Z,10Z,13Z,16Z)/18:1(11Z)); catalyst: CDP-diacylglycerol--glycerol-3-phosphate 3-phosphatidyltransferase, mitochondrial (Pgs1); EC 2.7.8.5
7. Water + PGP(22:5(4Z,7Z,10Z,13Z,16Z)/18:1(11Z)) => PG(22:5(4Z,7Z,10Z,13Z,16Z)/18:1(11Z)) + Phosphate; catalyst: Phosphatidylglycerophosphatase and protein-tyrosine phosphatase 1 (Ptpmt1)
8. PG(22:5(4Z,7Z,10Z,13Z,16Z)/18:1(11Z)) + CDP-DG(22:5(7Z,10Z,13Z,16Z,19Z)/22:5(4Z,7Z,10Z,13Z,16Z)) => Cytidine monophosphate + CL(22:5(4Z,7Z,10Z,13Z,16Z)/18:1(11Z)/22:5(7Z,10Z,13Z,16Z,19Z)/22:5(4Z,7Z,10Z,13Z,16Z)); catalyst: Cardiolipin synthase (CMP-forming) (Crls1)

## Linked pathways
Glycolysis via Dihydroxyacetone phosphate

## References
PMID 22409430